A KEGG organism pathway
Organism: Vreelandella neptunia MSP3 (Prokaryotes > Bacteria > other Gammaproteobacteria > Vreelandella)
Genes are placed on KEGG's reference pathway by orthology. The organism may not use every step.
Only part of this genome's gene assignments is listed here.

Reaction sequence 1 (genes listed for only part of it):
Step 1: D-Erythrose 4-phosphate <=> 4-Phospho-D-erythronate. Reaction R01825.
Step 2: 4-Phospho-D-erythronate <=> 2-Oxo-3-hydroxy-4-phosphobutanoate. 4-Phospho-D-erythronate + NAD+ <=> 2-Oxo-3-hydroxy-4-phosphobutanoate + NADH + H+ (R04210, EC 1.1.1.290). Catalysed by erythronate-4-phosphate dehydrogenase: pdxB (QEN58_05775).
Step 3: 2-Oxo-3-hydroxy-4-phosphobutanoate <=> O-Phospho-4-hydroxy-L-threonine. O-Phospho-4-hydroxy-L-threonine + 2-Oxoglutarate <=> 2-Oxo-3-hydroxy-4-phosphobutanoate + L-Glutamate (R05085, EC 2.6.1.52). Catalysed by phosphoserine aminotransferase: serC (QEN58_08570).
Step 4: O-Phospho-4-hydroxy-L-threonine => 2-Amino-3-oxo-4-phosphonooxybutyrate. O-Phospho-4-hydroxy-L-threonine + NAD+ <=> 2-Amino-3-oxo-4-phosphonooxybutyrate + NADH + H+ (R05681, EC 1.1.1.262). Catalysed by 4-hydroxythreonine-4-phosphate dehydrogenase: pdxA (QEN58_14515).
Step 5: 2-Amino-3-oxo-4-phosphonooxybutyrate => 3-Amino-2-oxopropyl phosphate. 2-Amino-3-oxo-4-phosphonooxybutyrate <=> 3-Amino-2-oxopropyl phosphate + CO2 (R07406, EC 1.1.1.262). Catalysed by 4-hydroxythreonine-4-phosphate dehydrogenase: pdxA.
Step 6: 3-Amino-2-oxopropyl phosphate => Pyridoxine phosphate. 3-Amino-2-oxopropyl phosphate + 1-Deoxy-D-xylulose 5-phosphate <=> Pyridoxine phosphate + Orthophosphate + 2 H2O (R05838, EC 2.6.99.2). Catalysed by pyridoxine 5-phosphate synthase: pdxJ (QEN58_07745).
Step 7: Pyridoxine phosphate => Pyridoxal phosphate. Pyridoxine phosphate + Oxygen <=> Hydrogen peroxide + Pyridoxal phosphate (R00278, EC 1.4.3.5). Catalysed by pyridoxamine 5'-phosphate oxidase: pdxH (QEN58_09470).

Further reactions:
- O-Phospho-4-hydroxy-L-threonine => 4-Hydroxy-L-threonine. O-Phospho-4-hydroxy-L-threonine + H2O <=> 4-Hydroxy-L-threonine + Orthophosphate (R05086, EC 4.2.3.1). Catalysed by threonine synthase: thrC (QEN58_02200).
- Pyridoxine <=> Pyridoxal. Pyridoxine + Oxygen <=> Pyridoxal + Hydrogen peroxide (R01711, EC 1.4.3.5). Catalysed by pyridoxamine 5'-phosphate oxidase: pdxH.
- Pyridoxamine phosphate => Pyridoxal phosphate. Pyridoxamine phosphate + H2O + Oxygen <=> Pyridoxal phosphate + Ammonia + Hydrogen peroxide (R00277, EC 1.4.3.5). Catalysed by pyridoxamine 5'-phosphate oxidase: pdxH.
- Pyridoxamine <=> Pyridoxal. Pyridoxamine + H2O + Oxygen <=> Pyridoxal + Ammonia + Hydrogen peroxide (R01710, EC 1.4.3.5). Catalysed by pyridoxamine 5'-phosphate oxidase: pdxH.

The pathway described above: Vitamin B6 metabolism - Vreelandella neptunia MSP3
KEGG pathway half00750
Class: Metabolism > Metabolism of cofactors and vitamins

Modules complete in this genome:
- Pyridoxal phosphate biosynthesis, erythrose-4P => pyridoxal-P (M00124)
